Exchange and demand reactions in Bacteroides ovatus ATCC 8483
Subsystem of M_Bacteroides_ovatus_ATCC_8483 (IdunBurgos/SteadierCom-Case-Studies), a genome-scale metabolic model of Bacteroides ovatus ATCC 8483. It holds 20 reactions.

Boundary reactions, extracellular, both ways: R-6-Hydroxywarfarin Glucuronate; R-6-Hydroxywarfarin; R-7-Hydroxy Warfarin Glucuronate; R-7-Hydroxywarfarin; R-8-Hydroxywarfarin Glucuronate; R-8-Hydroxywarfarin.
Boundary reactions, cytoplasm, both ways: Sulfur; Thiocarboxy-[ThiS protein]; Protein biosynthesis; RNA transcription; DNA replication.
Boundary reactions, cytoplasm, leaves the system: 2-(Hydroxymethyl)phenol; 4-Hydroxy-benzyl alcohol; S-Adenosyl-4-methylthio-2-oxobutanoate; Adenosylcobalamin; Biotin; 5-Deoxyadenosine; KDO(2)-lipid IV(A) with laurate; Protoheme; [ThiS protein].